Nitrotoluene degradation - Serratia sp. MYb239
KEGG pathway serm00633
Organism: Serratia sp. MYb239 (Prokaryotes > Bacteria > Enterobacteria > Serratia)
Projected from a reference pathway through KEGG orthologs, so not all of it need apply to this organism.
Class: Metabolism > Xenobiotics biodegradation and metabolism

Reactions
- Trinitrotoluene => 4-Hydroxylamino-2,6-dinitrotoluene. Trinitrotoluene + 2 NADPH + 2 H+ <=> 4-Hydroxylamino-2,6-dinitrotoluene + 2 NADP+ + H2O (R08014, EC 1.-.-.-). Catalysed by N-ethylmaleimide reductase: CLM71_10740.
- Trinitrotoluene => 4-Hydroxylamino-2,6-dinitrotoluene. Trinitrotoluene + 2 NADH + 2 H+ <=> 4-Hydroxylamino-2,6-dinitrotoluene + 2 NAD+ + H2O (R08017, EC 1.-.-.-). Catalysed by N-ethylmaleimide reductase: CLM71_10740.
- Trinitrotoluene => 2-Hydroxylamino-4,6-dinitrotoluene. Trinitrotoluene + 2 NADH + 2 H+ <=> 2-Hydroxylamino-4,6-dinitrotoluene + 2 NAD+ + H2O (R08042, EC 1.-.-.-). Catalysed by N-ethylmaleimide reductase: CLM71_10740.
